One subsystem of C_beijerinckii_13821 (DriesClose/Validation-PaRMMoSaHN), a genome-scale metabolic model of an organism or community that the file does not name: 6 reactions and 2 genes.

reaction | equation | compartment | EC | gene rule | PMID
Dodecanoyl-[acyl-carrier-protein] hydrolase | H2O + Dodecanoyl-ACP -> H+ + ACP + ddca | cytosol | 3.1.2.21 | EGBHEG_07090 or EGBHEG_20760 | -
fatty-acyl-ACP hydrolase | H2O + Decanoyl-ACP -> H+ + ACP + Decanoate | cytosol | 3.1.2.14 | - | -
fatty-acyl-ACP hydrolase | H2O + Myristoyl-ACP -> H+ + ACP + Myristic acid | cytosol | 3.1.2.14 | - | -
fatty-acyl-ACP hydrolase | H2O + Octanoyl-ACP -> H+ + ACP + octanoate | cytosol | 3.1.2.14 | - | -
fatty-acyl-ACP hydrolase | H2O + Octadecanoyl-ACP -> H+ + ACP + ocdca | cytosol | 3.1.2.14 | - | -
RXN-9548 | H2O + Stearoyl-[acyl-carrier protein] -> H+ + ACP + ocdca | cytosol | 3.1.2.14 | - | -

Subsystem: acyl-[acyl-carrier protein] thioesterase pathway